One subsystem of Path2Models BMID000000142261, a genome-scale metabolic model of Chlamydia psittaci MN: 1 reaction and 1 gene.
The model assigns no subsystems; reactions are grouped by the KEGG pathway of their KEGG reaction, so a group may be only a fragment of its pathway. Arrows are two-way because the pipeline did not curate directions.

1. 5,10-Methylenetetrahydrofolate:glycine hydroxymethyltransferase, EC 2.1.2.1
   (6R)-5,10-methylenetetrahydrofolate + H2O + glycine <=> L-serine + (6S)-5,6,7,8-tetrahydrofolate  (intracellular)
   Genes: B599_0252
   KEGG R00945

Subsystem: Cyanoamino acid metabolism